Glyoxylate and dicarboxylate metabolism in Gardnerella vaginalis
Subsystem of 2702.507 (emmamglass/bacterialvaginosis_interactions), a genome-scale metabolic model of Gardnerella vaginalis. It holds 3 reactions and 5 genes.
The model file names no subsystems; reactions are grouped by the subsystem or pathway that their identifiers have in BiGG, VMH, KEGG or MetaCyc, so a group may be only a fragment of its pathway.
The model names genes by KEGG entries, such as cgy:CGLY_10085. These are probably homologs, not this organism's own genes.

reaction | equation | compartment | EC | gene rule | PMID
rxn35247_c: Phosphoglycolate Phosphatase, Glyoxysomal | H2O + 2-Phosphoglycolate => Phosphate + Glycolate | cytosol | 3.1.3.18 | cgy:CGLY_10085 or acac:EYQ97_09225 or gvh:HMPREF9231_0751 | -
rxn32194_c: Formyltetrahydrofolate Hydrolase | H2O + 10-Formyltetrahydrofolate <=> Formate + H+ + Tetrahydrofolate | cytosol | 3.5.1.10 | hae:halTADL_3051 | -
rxn01305_c: 1,2-Ethanediol:Nad+ Oxidoreductase | 1,2-Ethanediol + NAD <=> NADH + H+ + Glycolaldehyde | cytosol | 1.1.1.77 | gvh:HMPREF9231_0868 | -

Genes: cgy:CGLY_10085, acac:EYQ97_09225, gvh:HMPREF9231_0751, hae:halTADL_3051, gvh:HMPREF9231_0868